akk_GCF_026072915.1 (Zhangjyfree/fast-mic-manuscript): L-methionine degradation II
Organism: an organism or community that the file does not name
5 reactions and 4 genes.

reaction | equation | compartment | EC | gene rule | PMID
rxn00456_c0: L-methionine methanethiol-lyase (deaminating;2-oxobutanoate-forming) | H2O + L-Methionine → NH3 + MTTL + 2-Oxobutyrate | cytosol | 4.4.1.11 | NZ_AP025943_1_1034 or NZ_AP025943_1_2233 | -
rxn03263_c0: Selenomethionine methanethiol-lyase (deaminating) | H2O + Selenomethionine ⇌ NH3 + 2-Oxobutyrate + Methaneselenol | cytosol | 4.4.1.1, 4.4.1.28 | NZ_AP025943_1_1034 or NZ_AP025943_1_2188 or NZ_AP025943_1_2233 or NZ_AP025943_1_2419 | -
rxn14359_c0: L-methionine methanethiol-lyase | L-Methionine ⇌ MTTL + 2-Aminobut-2-enoate | cytosol | 4.4.1.11 | NZ_AP025943_1_1034 or NZ_AP025943_1_2233 | -
rxn14167_c0: 2-Aminobut-2-enoate aminohydrolase (spontaneous) | H2O + 2-Aminobut-2-enoate → NH3 + 2-Oxobutyrate | cytosol | 4.4.1.1, 4.4.1.28 | NZ_AP025943_1_1034 or NZ_AP025943_1_2188 or NZ_AP025943_1_2233 or NZ_AP025943_1_2419 | -
rxn44493_c0: 2-iminopropanoate deaminase | H2O + 2-iminiopropanoate → Pyruvate + NH3 | cytosol | 3.5.99.10 | - | -

Genes: NZ_AP025943_1_1034, NZ_AP025943_1_2233, NZ_AP025943_1_2188, NZ_AP025943_1_2419